Aromatic Compounds Degradation, B Ketoadipate pathway in an organism or community that the file does not name
Subsystem of SRR9219915.asm1 (Gibbons-Lab/2021_microbiome_course_data), a genome-scale metabolic model of an organism or community that the file does not name. It holds 4 reactions and 1 gene.
The model file names no subsystems; reactions are grouped by the subsystem or pathway that their identifiers have in BiGG, VMH, KEGG or MetaCyc, so a group may be only a fragment of its pathway.

1. 3-oxoadipate enol-lactone hydrolase, EC 3.1.1.24
   5-Oxo-4,5-dihydrofuran-2-acetate + H2O -> 3-Oxoadipate + H+  (cytosol)

2. 3-oxoadipate CoA-transferase, EC 2.8.3.6
   3-Oxoadipate + Succinyl-CoA -> 3-Oxoadipyl-CoA + Succinate  (cytosol)

3. Protocatechuate 3 4 dioxygenase, EC 1.13.11.3
   3,4-Dihydroxybenzoate + O2 -> Cis,cis-Butadiene-1,2,4-tricarboxylate + 2 H+  (cytosol)

4. 3 carboxy cis cis muconate cycloisomerase, EC 5.5.1.2
   Cis,cis-Butadiene-1,2,4-tricarboxylate + H+ -> 4-Carboxymuconolactone  (cytosol)
   Genes: k141_27_468